mergedModel (LewisLabUCSD/celegans_reconciliation): Lysine degradation
Organism: Caenorhabditis elegans
6 reactions and 7 genes.

reaction | equation | compartment | EC | gene rule | PMID
N6-(L-1,3-Dicarboxypropyl)-L-lysine:NADP+ oxidoreductase (L-lysine-forming) | 2-Oxoglutarate + H+ + L-lysine + NADPH ⇌ H2O + NADP+ + L-Saccharopine | mitochondrion | - | aass-1 | -
N6-(L-1,3-Dicarboxypropyl)-L-lysine:NAD+ oxidoreductase | H2O + NAD+ + L-Saccharopine ⇌ L-2-Aminoadipate 6-semialdehyde + H+ + L-glutamate + NADH | mitochondrion | - | aass-1 | -
L-2-Aminoadipate-6-semialdehyde:NAD+ 6-oxidoreductase | L-2-Aminoadipate 6-semialdehyde + H2O + NAD+ → L-2-Aminoadipate + 2 H+ + NADH | mitochondrion | - | alh-9 | -
L-2-aminoadipate:2-oxoglutarate aminotransferase | 2-Oxoglutarate + L-2-Aminoadipate ⇌ 2-Oxoadipate + L-glutamate | mitochondrion | - | TBD | -
2-Oxoadipate:lipoamde 2-oxidoreductase(decarboxylating and acceptor-succinylating); Glutaryl-CoA:dihydrolipoamide S-succinyltransferase; Enzyme N6-(dihydrolipoyl)lysine + NAD+ = Enzyme N6-(lipoyl)lysine + NADH + H+ | 2-Oxoadipate + CoA + NAD+ → CO2 + NADH + Glutaryl-CoA | mitochondrion | - | (ogdh-1 and ogdh-2) and dlst-1 and dld-1 | -
L-2-Aminoadipate-6-semialdehyde:NADP+ 6-oxidoreductase | L-2-Aminoadipate 6-semialdehyde + H2O + NADP+ → L-2-Aminoadipate + 2 H+ + NADPH | mitochondrion | - | alh-9 | -

Genes: aass-1, TBD, alh-9, ogdh-1, ogdh-2, dlst-1, dld-1